Triacylglycerol Degradation TG(18:1(11Z)/22:1(13Z)/18:3(9Z,12Z,15Z)) (SMP0013038, PW013902)

Organism: Arabidopsis thaliana
Category: Metabolite Pathway / Metabolic

Description:
In higher plants, the primary seed storage reserve is triacylglycerol rather than carbohydrates. Thus, triacylglycerol degradation is an important pathway from which plants obtain energy for growth. First, triacylglycerol lipase, an enzyme localized to the oil body (storage vacuole) membrane, catalyzes the conversion of a triglyceride into a 1,2-diglyceride. Second, the predicted enzyme diglyceride lipase (coloured orange in the image) is theorized to catalyze the conversion of a 1,2-diglyceride iinto a 2-acylglycerol. Third, a 2-acylglycerol is spontaneously converted into a 1-monoglyceride. Fourth, acylhydrolase catalyzes the conversion of a 1-monoglyceride into glycerol. Fifth, glycerol kinase catalyzes the conversion of glycerol into glycerol 3-phosphate. Sixth, glycerol-3-phosphate dehydrogenase (coloured dark green in the image), localized to the mitochondrial inner membrane, catalyzes the conversion of glycerol 3-phosphate into glycerone phosphate.

Proteins:
glycerol kinase (NHO1, Q9M8L4); acylhydrolase (DSEL, O49523); glycerol 3-phosphate transporter (?, Z0Z000); glycerol-3-phosphate dehydrogenase (SDP6, Q9SS48); diglyceride lipase (?, Z0Z000); triacylglycerol lipase (SDP1, Q9LZA6)

Metabolites:
Adenosine diphosphate; Adenosine triphosphate; Alpha-Linolenic acid; DG(18:1(11Z)/22:1(13Z)/0:0); Erucic acid; Glycerol; Glycerol 3-phosphate; Glycerone phosphate; Hydrogen Ion; MG(0:0/22:1(13Z)/0:0); MG(22:1(13Z)/0:0/0:0); TG(18:1(11Z)/22:1(13Z)/18:3(9Z,12Z,15Z)); Water; an electron-transfer quinone; cis-Vaccenic acid; electron-transfer quinol

Reactions and transport:
1. TG(18:1(11Z)/22:1(13Z)/18:3(9Z,12Z,15Z)) + Water => Alpha-Linolenic acid + Hydrogen Ion + DG(18:1(11Z)/22:1(13Z)/0:0); catalysed by triacylglycerol lipase (SDP1); EC 3.1.1.3
2. Water + DG(18:1(11Z)/22:1(13Z)/0:0) => MG(0:0/22:1(13Z)/0:0) + Hydrogen Ion + cis-Vaccenic acid; catalysed by diglyceride lipase (?); EC 3.1.1.34/3.1.1.79
3. MG(0:0/22:1(13Z)/0:0) => MG(22:1(13Z)/0:0/0:0); spontaneous
4. Water + MG(22:1(13Z)/0:0/0:0) => Glycerol + Hydrogen Ion + Erucic acid; catalysed by acylhydrolase (DSEL); EC 3.1.1.23
5. Glycerol + Adenosine triphosphate <=> Adenosine diphosphate + Hydrogen Ion + Glycerol 3-phosphate; catalysed by glycerol kinase (NHO1); EC 2.7.1.30
6. Transport: Glycerol 3-phosphate [Cytosol] => Glycerol 3-phosphate [Mitochondrial Inner Membrane]; transporter: glycerol 3-phosphate transporter (?)
7. Glycerol 3-phosphate + an electron-transfer quinone => Glycerone phosphate + electron-transfer quinol; catalysed by glycerol-3-phosphate dehydrogenase (SDP6); EC 1.1.5.3

Linked pathways:
diacylglycerol and triacylglycerol biosynthesis via TG(18:1(11Z)/22:1(13Z)/18:3(9Z,12Z,15Z))

References:
PMID 22303259, PMID 21477884, PMID 14756771, PMID 12586344, PMID 11130712, PMID 27862469, PMID 11130713